Organism: Saccharomyces cerevisiae S288C
Source: YMDB

Reactions of these enzymes among the pathway's metabolites:
1. PA(14:1(11Z)/16:1(11Z)) + Hydrogen Ion + Cytidine triphosphate => Pyrophosphate + CDP-DG(14:1(11Z)/16:1(11Z)); enzyme: Phosphatidate cytidylyltransferase (CDS1), Phosphatidate cytidylyltransferase, mitochondrial (TAM41)
2. CDP-DG(14:1(11Z)/16:1(11Z)) + Glycerol 3-phosphate => PGP(14:1(11Z)/16:1(11Z)) + Hydrogen Ion + Cytidine monophosphate; enzyme: CDP-diacylglycerol--glycerol-3-phosphate 3-phosphatidyltransferase (PGS1)
3. PGP(14:1(11Z)/16:1(11Z)) + Water => Phosphate + PG(14:1(11Z)/16:1(11Z)); enzyme: Phosphatidylglycerophosphatase GEP4, mitochondrial (GEP4)
4. PG(14:1(11Z)/16:1(11Z)) + CDP-DG(16:1(9Z)/26:0) => Cytidine monophosphate + Hydrogen Ion + CL(14:1(11Z)/16:1(11Z)/16:1(9Z)/26:0); enzyme: Cardiolipin synthase (CRD1)
5. CL(14:1(11Z)/16:1(11Z)/16:1(9Z)/26:0) => 1-MLCL(0:0/16:0/16:0/16:0); enzyme: Cld1p (N1P9W4)
6. 2-MLCL(16:0/16:0/16:0/0:0) => CL(14:1(11Z)/16:1(11Z)/16:1(9Z)/26:0); enzyme: Taz1p (N1NWI7)

Proteins:
Probable 1-acyl-sn-glycerol-3-phosphate acyltransferase (SLC1, YDL052C, P33333); Glycerol-3-phosphate O-acyltransferase 1 (GPT1, YBL011W, P32784); Glycerol-3-phosphate O-acyltransferase 2 (GPT2, YKR067W, P36148); Lysophospholipid acyltransferase (ALE1, YOR175C, Q08548); CDP-diacylglycerol--glycerol-3-phosphate 3-phosphatidyltransferase (PGS1, YCL004W, P25578); Phosphatidate cytidylyltransferase (CDS1, YBR029C, P38221); Cardiolipin synthase (CRD1, YDL142C, Q07560); Lipase 5 (TGL5, YOR081C, Q12043); Lipase 4 (TGL4, YKR089C, P36165); Phosphatidylglycerophosphatase GEP4, mitochondrial (GEP4, YHR100C, P38812); Taz1p (N1NWI7); Cld1p (N1P9W4); Mitochondrial distribution and morphology protein 35 (MDM35, YKL053C-A, O60200); Mitochondrial distribution and morphology protein 10 (MDM10, YAL010C, P18409); Maintenance of mitochondrial morphology protein 1 (MMM1, YLL006W, P41800); Mitochondrial distribution and morphology protein 34 (MDM34, YGL219C, P53083); Phosphatidate cytidylyltransferase, mitochondrial (TAM41, YGR046W, P53230); Protein UPS1, mitochondrial (UPS1, YLR193C, Q05776); Lysophosphatidic acid:oleoyl-CoA acyltransferase 1 (LOA1, YPR139C, Q06508); Mitochondrial distribution and morphology protein 12 (MDM12, YOL009C, Q92328)

Metabolites:
Coenzyme A; Glycerol 3-phosphate; Pyrophosphate; LPA(16:0/0:0); Cytidine triphosphate; Palmityl-CoA; Dihydroxyacetone phosphate; Cytidine monophosphate; NADPH; NADP; hexadec-2-enoyl-CoA; palmitoyl-CoA; hydron; water; phosphate; PA(16:0/16:1(9Z)); CL(14:1(11Z)/16:1(11Z)/16:1(9Z)/26:0); 1-MLCL(0:0/16:0/16:0/16:0); 2-MLCL(16:0/16:0/16:0/0:0); CDP-DG(14:1(11Z)/16:1(11Z)); CDP-DG(16:1(9Z)/26:0); PA(14:1(11Z)/16:1(11Z)); PGP(14:1(11Z)/16:1(11Z)); PG(14:1(11Z)/16:1(11Z)); Glycerone phosphate

Pathway: Cardiolipin Biosynthesis CL(14:1(11Z)/16:1(11Z)/16:1(9Z)/26:0) (PW010094)